Pathway: Degradation of aromatic compounds - Labrenzia sp. CP4
KEGG pathway lap01220
Organism: Labrenzia sp. CP4 (Prokaryotes > Bacteria > Alphaproteobacteria > Labrenzia)
The steps and any description are KEGG's general ones. This genome's genes are matched to them by orthology.
Only part of this genome's gene assignments is listed here.
Class: Pathway map

Microorganisms are known to be capable of degrading diverse chemical substances including man-made chemicals in the environment that are mostly aromatic compounds. This diagram illustrates combination patterns of reaction modules for biodegradation of aromatic compounds, consisting of three main types of ring dihydroxylation modules, followed by meta- or ortho-cleavage modules, together with an optional preprocessing module for converting methyl group to carboxyl group on the aromatic ring.

Homoprotocatechuate degradation, homoprotocatechuate => 2-oxohept-3-enedioate (module M00533, partly present)
(1) 3,4-Dihydroxyphenylacetate => 2-Hydroxy-5-carboxymethylmuconate semialdehyde. 3,4-Dihydroxyphenylacetate + Oxygen <=> 2-Hydroxy-5-carboxymethylmuconate semialdehyde (R03303, EC 1.13.11.15). Catalysed by 3,4-dihydroxyphenylacetate 2,3-dioxygenase: ACP90_06680.
(2) 2-Hydroxy-5-carboxymethylmuconate semialdehyde => 5-Carboxymethyl-2-hydroxymuconate. 2-Hydroxy-5-carboxymethylmuconate semialdehyde + NAD+ + H2O <=> 5-Carboxymethyl-2-hydroxymuconate + NADH + H+ (R04418, EC 1.2.1.60). Catalysed by 5-carboxymethyl-2-hydroxymuconic-semialdehyde dehydrogenase: ACP90_06685.
(3) 5-Carboxymethyl-2-hydroxymuconate <=> 5-Carboxy-2-oxohept-3-enedioate (R04379, EC 5.3.3.10). Catalysed by 5-carboxymethyl-2-hydroxymuconate isomerase: ACP90_04040, ACP90_06690.
(4) 5-Carboxy-2-oxohept-3-enedioate => 2-Hydroxyhepta-2,4-dienedioate. Reaction R04380.
(5) 2-Hydroxyhepta-2,4-dienedioate => 2-Oxohept-3-enedioate. Reaction R04134.

Catechol ortho-cleavage, catechol => 3-oxoadipate (module M00568, partly present)
(1) Catechol => cis,cis-Muconate. Catechol + Oxygen <=> cis,cis-Muconate (R00817, EC 1.13.11.1). Catalysed by catechol 1,2-dioxygenase: ACP90_03970.
(2) cis,cis-Muconate => (S)-5-Oxo-2,5-dihydrofuran-2-acetate. Reaction R06989.
(3) (S)-5-Oxo-2,5-dihydrofuran-2-acetate => 2-Oxo-2,3-dihydrofuran-5-acetate. Reaction R06990.
(4) 2-Oxo-2,3-dihydrofuran-5-acetate => 3-Oxoadipate. 2-Oxo-2,3-dihydrofuran-5-acetate + H2O <=> 3-Oxoadipate (R02991, EC 3.1.1.24). Catalysed by 3-oxoadipate enol-lactonase: ACP90_27120.

Further reactions
  2-Hydroxymuconate <=> gamma-Oxalocrotonate (R03966, EC 5.3.2.6). Catalysed by 4-oxalocrotonate tautomerase: ACP90_07655, ACP90_22825.
  2-Hydroxy-5-methyl-cis,cis-muconate <=> 2-Oxo-5-methyl-cis-muconate (R05389, EC 5.3.2.6). Catalysed by 4-oxalocrotonate tautomerase: ACP90_07655, ACP90_22825.
  trans-Cinnamate => cis-3-(3-Carboxyethenyl)-3,5-cyclohexadiene-1,2-diol. trans-Cinnamate + Oxygen + NADH + H+ <=> cis-3-(3-Carboxyethenyl)-3,5-cyclohexadiene-1,2-diol + NAD+ (R06783, EC 1.14.12.19). Catalysed by 3-phenylpropionate/trans-cinnamate dioxygenase ferredoxin reductase component: ACP90_03360.
  trans-3-Hydroxycinnamate => trans-2,3-Dihydroxycinnamate. trans-3-Hydroxycinnamate + Oxygen + NADH + H+ <=> trans-2,3-Dihydroxycinnamate + H2O + NAD+ (R06787, EC 1.14.13.127). Catalysed by 3-(3-hydroxy-phenyl)propionate hydroxylase: ACP90_19245, ACP90_19785, ACP90_22385.
  Naphthalene => cis-1,2-Dihydronaphthalene-1,2-diol. Naphthalene + Oxygen + NADH + H+ <=> cis-1,2-Dihydronaphthalene-1,2-diol + NAD+ (R02968, EC 1.14.12.12). Catalysed by naphthalene 1,2-dioxygenase ferredoxin reductase component: ACP90_27015.
  4-Methylcatechol => 3-Methyl-cis,cis-hexadienedioate. 4-Methylcatechol + Oxygen <=> 3-Methyl-cis,cis-hexadienedioate (R05299, EC 1.13.11.1). Catalysed by catechol 1,2-dioxygenase: ACP90_03970.
  3,4-Dihydroxybenzoate => 3-Carboxy-cis,cis-muconate. 3,4-Dihydroxybenzoate + Oxygen <=> 3-Carboxy-cis,cis-muconate (R01631, EC 1.13.11.3). Catalysed by protocatechuate 3,4-dioxygenase, alpha subunit: ACP90_27135; protocatechuate 3,4-dioxygenase, beta subunit: ACP90_27130.
  3-Carboxy-cis,cis-muconate => 2-Carboxy-2,5-dihydro-5-oxofuran-2-acetate. 2-Carboxy-2,5-dihydro-5-oxofuran-2-acetate <=> 3-Carboxy-cis,cis-muconate (R03307, EC 5.5.1.2). Catalysed by 3-carboxy-cis,cis-muconate cycloisomerase: ACP90_27145.
  2-Carboxy-2,5-dihydro-5-oxofuran-2-acetate => 2-Oxo-2,3-dihydrofuran-5-acetate. 2-Carboxy-2,5-dihydro-5-oxofuran-2-acetate <=> 2-Oxo-2,3-dihydrofuran-5-acetate + CO2 (R03470, EC 4.1.1.44). Catalysed by 4-carboxymuconolactone decarboxylase: ACP90_07885, ACP90_25925, ACP90_27125.
  4-Hydroxybenzoate => 3,4-Dihydroxybenzoate. 4-Hydroxybenzoate + Oxygen + NADPH + H+ <=> 3,4-Dihydroxybenzoate + NADP+ + H2O (R01298, EC 1.14.13.2). Catalysed by p-hydroxybenzoate 3-monooxygenase: ACP90_27115.
  4-Hydroxybenzoate => 4-Hydroxybenzoyl-CoA. ATP + 4-Hydroxybenzoate + CoA <=> AMP + Diphosphate + 4-Hydroxybenzoyl-CoA (R01300, EC 6.2.1.27). Catalysed by 4-hydroxybenzoate-CoA ligase: ACP90_01135.
  4-Hydroxyphenylacetate => 3,4-Dihydroxyphenylacetate. 4-Hydroxyphenylacetate + Oxygen + NADH + H+ <=> 3,4-Dihydroxyphenylacetate + NAD+ + H2O (R02698, EC 1.14.14.9). Catalysed by 4-hydroxyphenylacetate 3-monooxygenase: ACP90_16480.
  3-(3-Hydroxyphenyl)propanoic acid => 3-(2,3-Dihydroxyphenyl)propanoate. 3-(3-Hydroxyphenyl)propanoic acid + Oxygen + NADH + H+ <=> 3-(2,3-Dihydroxyphenyl)propanoate + H2O + NAD+ (R06786, EC 1.14.13.127). Catalysed by 3-(3-hydroxy-phenyl)propionate hydroxylase: ACP90_19245, ACP90_19785, ACP90_22385.
  Phenylpropanoate => cis-3-(Carboxy-ethyl)-3,5-cyclo-hexadiene-1,2-diol. Phenylpropanoate + Oxygen + NADH + H+ <=> cis-3-(Carboxy-ethyl)-3,5-cyclo-hexadiene-1,2-diol + NAD+ (R06782, EC 1.14.12.19). Catalysed by 3-phenylpropionate/trans-cinnamate dioxygenase ferredoxin reductase component: ACP90_03360.
  1-Methylnaphthalene => cis-1,2-Dihydroxy-1,2-dihydro-8-methylnaphthalene. 1-Methylnaphthalene + Oxygen + NADH + H+ <=> cis-1,2-Dihydroxy-1,2-dihydro-8-methylnaphthalene + NAD+ (R06909, EC 1.14.12.12). Catalysed by naphthalene 1,2-dioxygenase ferredoxin reductase component: ACP90_27015.
  1-Hydroxymethylnaphthalene => 1-Naphthaldehyde. 1-Hydroxymethylnaphthalene + NAD+ <=> 1-Naphthaldehyde + NADH + H+ (R06917, EC 1.1.1.1). Catalysed by S-(hydroxymethyl)glutathione dehydrogenase / alcohol dehydrogenase: ACP90_15955.
  (2-Naphthyl)methanol => 2-Naphthaldehyde. (2-Naphthyl)methanol + NAD+ <=> 2-Naphthaldehyde + NADH + H+ (R06927, EC 1.1.1.1). Catalysed by S-(hydroxymethyl)glutathione dehydrogenase / alcohol dehydrogenase: ACP90_15955.
  Nitrobenzene => Catechol. Nitrobenzene + Oxygen + NADH + H+ <=> Catechol + Nitrite + NAD+ (R07706, EC 1.14.12.23). Catalysed by naphthalene 1,2-dioxygenase ferredoxin reductase component: ACP90_27015.
  2,4-Dinitrotoluene => 4-Methyl-5-nitrocatechol. 2,4-Dinitrotoluene + NADH + Oxygen + H+ <=> 4-Methyl-5-nitrocatechol + NAD+ + Nitrite (R09233, EC 1.14.12.24). Catalysed by naphthalene 1,2-dioxygenase ferredoxin reductase component: ACP90_27015.
